One subsystem of AGORA2 Helicobacter pylori GAMchJs136i, a genome-scale metabolic model of Helicobacter pylori GAMchJs136i, version 2.01: 8 reactions and 8 genes.
Reactions are grouped by the subsystem they have in other AGORA2 strains.

- Fe2+ + Protoporphyrin → 2 H+ + Protoheme in the cytoplasm. Ferrochelatase, Cytosol, encoded by HMPREF1436_RS03655.
- L-Glutamate 1-semialdehyde ⇌ 5-Amino-4-oxopentanoate in the cytoplasm. glutamate-1-semialdehyde aminotransferase (EC 5.4.3.8), encoded by HMPREF1436_RS06595.
- 2 5-Amino-4-oxopentanoate → 2 H2O + H+ + Porphobilinogen in the cytoplasm. Porphobilinogen Synthase (EC 4.2.1.24), encoded by HMPREF1436_RS02790.
- H2O + 4 Porphobilinogen → Hydroxymethylbilane + 4 Ammonium in the cytoplasm. Hydroxymethylbilane Synthase (EC 2.5.1.61, 4.3.1.8), encoded by HMPREF1436_RS06940.
- Hydroxymethylbilane → H2O + Uroporphyrinogen III in the cytoplasm. Uroporphyrinogen-Iii Synthase (EC 4.2.1.75), encoded by HMPREF1436_RS07505 or WP_001979686.1.
- 4 H+ + Uroporphyrinogen III → 4 CO2 + Coproporphyrinogen III in the cytoplasm. Uroporphyrinogen Decarboxylase (Uroporphyrinogen Iii) (EC 4.1.1.37), encoded by HMPREF1436_RS07020.
- Coproporphyrinogen III + 2 H+ + O2 → 2 CO2 + 2 H2O + Protoporphyrinogen IX in the cytoplasm. Coproporphyrinogen Oxidase (O2 Required) (EC 1.3.3.3), encoded by HMPREF1436_RS07515.
- UroporphyrinogenI + 4 H+ → 4 CO2 + Coproporphyrinogen I in the cytoplasm. uroporphyrinogen decarboxylase (uroporphyrinogen I) (EC 4.1.1.37), encoded by HMPREF1436_RS07020.

Subsystem: Heme synthesis